Halo_GEM_v1.1 (Halo-GEM): Metabolite Repair
Organism: an organism that the file does not name
4 reactions and 1 gene.

1. NADPHX epimerase (NADPHXE)
   (R)-NADPHX <-> (S)-NADPHX  (cytosol)
   Genes: TD01GL002381

2. NADPHX dehydratase (NADPHXD)
   ADP + (S)-NADPHX -> AMP + Phosphate + Nicotinamide adenine dinucleotide phosphate - reduced + H+  (cytosol)
   Genes: TD01GL002381

3. NADHX epimerase (NADHXE)
   Adenosine 5'-(3-{5-[(2S)-5-carbamoyl-2-hydroxy-3,4-dihydropyridin-1-yl]-5-deoxy-?-D-ribofuranosyl} dihydrogen diphosphate) <-> (R)-NADHX  (cytosol)
   Genes: TD01GL002381

4. NADHX dehydratase (NADHXD)
   ADP + Adenosine 5'-(3-{5-[(2S)-5-carbamoyl-2-hydroxy-3,4-dihydropyridin-1-yl]-5-deoxy-?-D-ribofuranosyl} dihydrogen diphosphate) -> AMP + Phosphate + Nicotinamide adenine dinucleotide - reduced + H+  (cytosol)
   Genes: TD01GL002381